# Ribosome - Chlamydia pecorum W73
KEGG pathway cper03010
Organism: Chlamydia pecorum W73 (Prokaryotes > Bacteria > Chlamydiota > Chlamydia)
Projected from a reference pathway through KEGG orthologs, so not all of it need apply to this organism.
Class: Genetic Information Processing > Translation

## Genes
- rpsA (CPE2_0452): 30S ribosomal protein S1 [K02945]
- rpsB (CPE2_0051): 30S ribosomal protein S2 [K02967]
- rpsC (CPE2_0102): 30S ribosomal protein S3 [K02982]
- rpsD (CPE2_0012): 30S ribosomal protein S4 [K02986]
- rpsE (CPE2_0112): 30S ribosomal protein S5 [K02988]
- rpsF (CPE2_0778): 30S ribosomal protein S6 [K02990]
- rpsG (CPE2_0197): 30S ribosomal protein S7 [K02992]
- rpsH (CPE2_0109): 30S ribosomal protein S8 [K02994]
- rpsI (CPE2_0519): 30S ribosomal protein S9 [K02996]
- rpsJ (CPE2_0199): 30S ribosomal protein S10 [K02946]
- rpsK (CPE2_0116): 30S ribosomal protein S11 [K02948]
- rpsL (CPE2_0196): 30S ribosomal protein S12 [K02950]
- rpsM (CPE2_0115): 30S ribosomal protein S13 [K02952]
- rpsN (CPE2_0792): 30S ribosomal protein S14 [K02954]
- rpsO (CPE2_0732): 30S ribosomal protein S15 [K02956]
- rpsP (CPE2_0623): 30S ribosomal protein S16 [K02959]
- rpsQ (CPE2_0105): 30S ribosomal protein S17 [K02961]
- rspR (CPE2_0777): 30S ribosomal protein S18 [K02963]
- rpsS (CPE2_0100): 30S ribosomal protein S19 [K02965]
- rpsT (CPE2_0960): 30S ribosomal protein S20 [K02968]
- rpsU (CPE2_0320): 30S ribosomal protein S21 [K02970]
- rplA (CPE2_0660): ribosomal protein L1 [K02863]
- rplB (CPE2_0099): 50S ribosomal protein L2 [K02886]
- rplC (CPE2_0096): 50S ribosomal protein L3 [K02906]
- rplD (CPE2_0097): 50S ribosomal protein L4 [K02926]
- rplE (CPE2_0108): 50S ribosomal protein L5 [K02931]
- rplF (CPE2_0110): 50S ribosomal protein L6 [K02933]
- rplL (CPE2_0658): 50S ribosomal protein L7/L12 [K02935]
- rplI (CPE2_0776): 50S ribosomal protein L9 [K02939]
- rplJ (CPE2_0659): ribosomal protein L10 [K02864]
- rplK (CPE2_0661): 50S ribosomal protein L11 [K02867]
- rplM (CPE2_0518): 50S ribosomal protein L13 [K02871]
- rplN (CPE2_0106): 50S ribosomal protein L14 [K02874]
- rplO (CPE2_0113): 50S ribosomal protein L15 [K02876]
- rplP (CPE2_0103): 50S ribosomal protein L16 [K02878]
- rplQ (CPE2_0118): 50S ribosomal protein L17 [K02879]
- rplR (CPE2_0111): 50S ribosomal protein L18 [K02881]
- rplS (CPE2_0621): 50S ribosomal protein L19 [K02884]
- rplT (CPE2_0741): 50S ribosomal protein L20 [K02887]
- rplU (CPE2_0203): 50S ribosomal protein L21 [K02888]
- rplV (CPE2_0101): 50S ribosomal protein L22 [K02890]
- rplW (CPE2_0098): 50S ribosomal protein L23 [K02892]
- rplX (CPE2_0107): 50S ribosomal protein L24 [K02895]
- rplY (CPE2_0780): 50S ribosomal protein L25 [K02897]
- rpmA (CPE2_0204): 50S ribosomal protein L27 [K02899]
- rpmB (CPE2_0440): 50S ribosomal protein L28 [K02902]
- rpmC (CPE2_0104): 50S ribosomal protein L29 [K02904]
- rpmE (CPE2_0627): 50S ribosomal protein L31 [K02909]
- rpmG (CPE2_0515): 50S ribosomal protein L33 [K02913]
- rpmI (CPE2_0742): 50S ribosomal protein L35 [K02916]
- rpmJ (CPE2_0793): 50S ribosomal protein L36 [K02919]
- CPE2_0844: 16S ribosomal RNA [K01977]
- CPE2_0843: 23S ribosomal RNA [K01980]
- CPE2_0842: 5S ribosomal RNA [K01985]
